Alternate Carbon Metabolism in an organism or community that the file does not name
Subsystem of ModelinRefCondition_pppg9 (SystemsBioinformatics/cbmpy), a genome-scale metabolic model of an organism or community that the file does not name. It holds 19 reactions.
The model file names no subsystems; reactions are grouped by the subsystem or pathway that their identifiers have in BiGG, VMH, KEGG or MetaCyc, so a group may be only a fragment of its pathway.

1. UDPglucose--hexose-1-phosphate uridylyltransferase, EC 2.7.7.12
   alpha-D-Galactose 1-phosphate + UDPglucose <=> UDPgalactose + D-Glucose 1-phosphate  (cytosol)

2. phosphoglucomutase, EC 5.4.2.2, 5.4.2.5, 5.4.2.8
   D-Glucose 1-phosphate <=> D-Glucose 6-phosphate  (cytosol)

3. UDPglucose 4-epimerase, EC 5.1.3.2
   UDPglucose <=> UDPgalactose  (cytosol)

4. lacaldehyde reductase (S-propane-1,2-diol forming), EC 1.1.1.77
   H+ + NADH + L-Lactaldehyde <=> NAD+ + (S)-Propane-1,2-diol  (cytosol)

5. D-fructokinase // D-fructose(D-mannose)kinase // fructokinase // fructokinase (phosphorylating), EC 2.7.1.1, 2.7.1.4
   ATP + D-Fructose => ADP + H+ + D-Fructose 6-phosphate  (cytosol)

6. mannose-6-phosphate isomerase, EC 5.3.1.8
   D-Mannose 6-phosphate <=> D-Fructose 6-phosphate  (cytosol)

7. phosphopentomutase, EC 5.4.2, 5.4.2.2, 5.4.2.7
   alpha-D-Ribose 1-phosphate <=> alpha-D-Ribose 5-phosphate  (cytosol)

8. Phosphoglycolate phosphatase, EC 3.1.3.18
   H2O + 2-Phosphoglycolate => Phosphate + Glycolate  (cytosol)

9. phosphomannomutase, EC 5.4.2.8
   D-Mannose 1-phosphate <=> D-Mannose 6-phosphate  (cytosol)

10. Deoxyribokinase, EC 2.7.1.15
   ATP + Deoxyribose => ADP + H+ + 2-Deoxy-D-ribose 5-phosphate  (cytosol)

11. deoxyribose-phosphate aldolase, EC 4.1.2.4
   2-Deoxy-D-ribose 5-phosphate => Acetaldehyde + Glyceraldehyde 3-phosphate  (cytosol)

12. alcohol dehydrogenase (glycerol), EC 1.1.1.21, 1.1.1.72
   H+ + NADH + D-Glyceraldehyde <=> NAD+ + Glycerol  (cytosol)

13. Glycerol dehydrogenase, EC 1.1.1.6
   NAD+ + Glycerol => H+ + NADH + Dihydroxyacetone  (cytosol)

14. glycerol kinase, EC 2.7.1.30
   ATP + Glycerol => ADP + H+ + Glycerol 3-phosphate  (cytosol)

15. glycerol-3-phosphate dehydrogenase (NAD), EC 1.1.1.94
   NAD+ + Glycerol 3-phosphate <=> H+ + NADH + Dihydroxyacetone phosphate  (cytosol)

16. Phosphofructokinase (2), EC 2.7.1.11, 2.7.1.144, 2.7.1.56
   ATP + D-Tagatose 6-phosphate => ADP + H+ + D-Tagatose 1,6-biphosphate  (cytosol)

17. Cytidine hydrolase, EC 3.2.2.3, 3.2.2.8
   H2O + Cytidine => Cytosine + D-Ribose  (cytosol)

18. ribokinase, EC 2.7.1.15
   ATP + D-Ribose => ADP + H+ + alpha-D-Ribose 5-phosphate  (cytosol)

19. tartronate semialdehyde reductase, EC 1.1.1, 1.1.1.60
   H+ + NADH + 2-Hydroxy-3-oxopropanoate <=> NAD+ + (R)-Glycerate  (cytosol)